A KEGG organism pathway
Organism: Fictibacillus tiangongensis JL2B1089
Derived from the reference map by orthology, which does not show that the pathway is active here.
Only part of this genome's gene assignments is listed here.

Reactions:
L-Glutamate => L-Glutamyl-tRNA(Glu). tRNA(Glu) + L-Glutamate + ATP <=> L-Glutamyl-tRNA(Glu) + Diphosphate + AMP (R05578, EC 6.1.1.24). Catalysed by nondiscriminating glutamyl-tRNA synthetase: gltX (ACNJYY_00595).
L-Glutamyl-tRNA(Glu) => (S)-4-Amino-5-oxopentanoate. L-Glutamyl-tRNA(Glu) + NADPH + H+ <=> (S)-4-Amino-5-oxopentanoate + tRNA(Glu) + NADP+ (R04109, EC 1.2.1.70). Catalysed by glutamyl-tRNA reductase: hemA (ACNJYY_14950).
Malonyl-[acp] methyl ester => 3-Ketoglutaryl-[acp] methyl ester. Malonyl-[acp] methyl ester + Malonyl-[acyl-carrier protein] <=> 3-Ketoglutaryl-[acp] methyl ester + CO2 + Acyl-carrier protein (R10115, EC 2.3.1.179). Catalysed by 3-oxoacyl-[acyl-carrier-protein] synthase II: fabF (ACNJYY_08045).
Glutaryl-[acp] methyl ester => 3-Ketopimeloyl-[acp] methyl ester. Glutaryl-[acp] methyl ester + Malonyl-[acyl-carrier protein] <=> 3-Ketopimeloyl-[acp] methyl ester + CO2 + Acyl-carrier protein (R10119, EC 2.3.1.179). Catalysed by 3-oxoacyl-[acyl-carrier-protein] synthase II: fabF.
6,7-Dimethyl-8-(D-ribityl)lumazine => Riboflavin. 2 6,7-Dimethyl-8-(D-ribityl)lumazine <=> Riboflavin + 5-Amino-6-(1-D-ribitylamino)uracil (R00066, EC 2.5.1.9). Catalysed by riboflavin synthase: ribE (ACNJYY_03900).
Orotate + 5-Phospho-alpha-D-ribose 1-diphosphate => Orotidine 5'-phosphate. Orotidine 5'-phosphate + Diphosphate <=> Orotate + 5-Phospho-alpha-D-ribose 1-diphosphate (R01870, EC 2.4.2.10). Catalysed by orotate phosphoribosyltransferase: pyrE (ACNJYY_09155).
D-Ribose 5-phosphate + D-Glyceraldehyde 3-phosphate + L-Glutamine => Pyridoxal phosphate. D-Ribose 5-phosphate + D-Glyceraldehyde 3-phosphate + L-Glutamine <=> Pyridoxal phosphate + L-Glutamate + 3 H2O + Orthophosphate (R10089, EC 4.3.3.6). Catalysed by pyridoxal 5'-phosphate synthase pdxS subunit: pdxS (ACNJYY_00075).
Enzyme N6-(dihydrolipoyl)lysine <=> Enzyme N6-(lipoyl)lysine. Enzyme N6-(dihydrolipoyl)lysine + NAD+ <=> Enzyme N6-(lipoyl)lysine + NADH + H+ (R07618, EC 1.8.1.4). Catalysed by dihydrolipoyl dehydrogenase: lpdA (ACNJYY_08670), lpdA (ACNJYY_13560).
L-Methionine => S-Adenosyl-L-methionine. Orthophosphate + Diphosphate + S-Adenosyl-L-methionine <=> ATP + L-Methionine + H2O (R00177, EC 2.5.1.6). Catalysed by S-adenosylmethionine synthetase: metK (ACNJYY_16240).

This pathway is Biosynthesis of cofactors - Fictibacillus tiangongensis JL2B1089.
KEGG pathway ftgc01240
Class: Pathway map
